Pathway: Peroxisome - Streptacidiphilus sp. PB12-B1b
KEGG pathway stpz04146
Organism: Streptacidiphilus sp. PB12-B1b (Prokaryotes > Bacteria > Actinomycetota > Kitasatosporales)
Genes are placed on KEGG's reference pathway by orthology. The organism may not use every step.
Only part of this genome's gene assignments is listed here.
Class: Cellular Processes > Transport and catabolism

Peroxisomes are essential organelles that play a key role in redox signalling and lipid homeostasis. They contribute to many crucial metabolic processes such as fatty acid oxidation, biosynthesis of ether lipids and free radical detoxification. The biogenesis of peroxisomes starts with the early peroxins PEX3, PEX16 and PEX19 and proceeds via several steps. The import of membrane proteins into peroxisomes needs PEX19 for recognition, targeting and insertion via docking at PEX3. Matrix proteins in the cytosol are recognized by peroxisomal targeting signals (PTS) and transported to the docking complex at the peroxisomal membrane. Peroxisomes' deficiencies lead to severe and often fatal inherited peroxisomal disorders (PD). PDs are usually classified in two groups. The first group is disorders of peroxisome biogenesis which include Zellweger syndrome, and the second group is single peroxisomal enzyme deficiencies.

## Genes
nudC (GXW83_05100): NAD+ diphosphatase [K03426; EC 3.6.1.22]
